One subsystem of Shewanella_baltica_S4_bc04_testmultiplegenomes (TheMEMOLab/SalmonMicrobialGenomeAtlas_SMGA), a genome-scale metabolic model of Shewanella baltica: 19 reactions and 24 genes.

reaction | equation | compartment | EC | gene rule | PMID
L-aspartate oxidase | L-aspartate + Water + O2 -> Hydrogen peroxide + Ammonium + Oxaloacetate | cytosol | 1.4.3.16, 1.4.3.2 | Shewanella_baltica_S4_bc04__testmultiplegenomes.RAST.CDS.4239 | -
L-aspartate oxidase | L-aspartate + Fumarate -> proton + Iminoaspartate + Succinate | cytosol | 1.5.99 | - | -
quinolinate synthase | Dihydroxyacetone phosphate + Iminoaspartate -> 2 Water + hydrogenphosphate + quinolinate(2-) | cytosol | 2.5.1.72 | Shewanella_baltica_S4_bc04__testmultiplegenomes.RAST.CDS.2997 | -
Nicotinate-Nucleotide Diphosphorylase (Carboxylating) | 2 proton + 5-Phospho-alpha-D-ribose 1-diphosphate + quinolinate(2-) -> Carbon dioxide + Nicotinate D-ribonucleotide + Diphosphate | cytosol | 2.4.2.19 | Shewanella_baltica_S4_bc04__testmultiplegenomes.RAST.CDS.605 | -
Nicotinate-Nucleotide Adenylyltransferase | ATP + proton + Nicotinate D-ribonucleotide -> Deamino-NAD+ + Diphosphate | cytosol | 2.7.7.1, 2.7.7.18 | Shewanella_baltica_S4_bc04__testmultiplegenomes.RAST.CDS.1411 or Shewanella_baltica_S4_bc04__testmultiplegenomes.RAST.CDS.1410 | -
NAD synthase (nh3) | ATP + Deamino-NAD+ + Ammonium -> AMP + proton + Nicotinamide adenine dinucleotide + Diphosphate | cytosol | 6.3.1.5, 6.3.5.1 | Shewanella_baltica_S4_bc04__testmultiplegenomes.RAST.CDS.2422 | -
Nicotinate-nucleotide dimethylbenzimidazole phosphoribosyltransferase | 5,6-Dimethylbenzimidazole + Nicotinate D-ribonucleotide -> N1-(5-Phospho-alpha-D-ribosyl)-5,6-dimethylbenzimidazole + proton + Nicotinate | cytosol | 2.4.2.21 | Shewanella_baltica_S4_bc04__testmultiplegenomes.RAST.CDS.4600 or Shewanella_baltica_S4_bc04__testmultiplegenomes.RAST.CDS.4601 | -
nucleotide phosphatase | proton + Nicotinate + alpha-D-Ribose 1-phosphate <-> Nicotinate D-ribonucleoside + hydrogenphosphate | cytosol | 2.4.2.1 | Shewanella_baltica_S4_bc04__testmultiplegenomes.RAST.CDS.1471 or Shewanella_baltica_S4_bc04__testmultiplegenomes.RAST.CDS.3407 | -
Nicotinate D-Ribonucleoside Kinase | ATP + Nicotinate D-ribonucleoside -> ADP + proton + Nicotinate D-ribonucleotide | cytosol | 2.7.1.173 | - | -
Nicotinate D-Ribonucleotide Phosphohydrolase | Water + Nicotinate D-ribonucleotide -> Nicotinate D-ribonucleoside + hydrogenphosphate | cytosol | 3.1.3.-, 3.1.3.5 | (Shewanella_baltica_S4_bc04__testmultiplegenomes.RAST.CDS.1594 or Shewanella_baltica_S4_bc04__testmultiplegenomes.RAST.CDS.1595) or (Shewanella_baltica_S4_bc04__testmultiplegenomes.RAST.CDS.2355 or Shewanella_baltica_S4_bc04__testmultiplegenomes.RAST.CDS.4065) or (Shewanella_baltica_S4_bc04__testmultiplegenomes.RAST.CDS.1594 or Shewanella_baltica_S4_bc04__testmultiplegenomes.RAST.CDS.3366 or Shewanella_baltica_S4_bc04__testmultiplegenomes.RAST.CDS.3365 or Shewanella_baltica_S4_bc04__testmultiplegenomes.RAST.CDS.1595) | -
Nicotinamide-D-Ribonucleotide Amidohydrolase | Water + NMN <-> Ammonium + Nicotinate D-ribonucleotide | cytosol | - | Shewanella_baltica_S4_bc04__testmultiplegenomes.RAST.CDS.396 | -
L-aspartate oxidase | L-aspartate + O2 -> Hydrogen peroxide + proton + Iminoaspartate | cytosol | 1.4.3.16 | Shewanella_baltica_S4_bc04__testmultiplegenomes.RAST.CDS.4239 | -
NAD Kinase | ATP + Nicotinamide adenine dinucleotide -> ADP + proton + Nicotinamide adenine dinucleotide phosphate | cytosol | 2.7.1.23 | Shewanella_baltica_S4_bc04__testmultiplegenomes.RAST.CDS.1749 or Shewanella_baltica_S4_bc04__testmultiplegenomes.RAST.CDS.1750 or Shewanella_baltica_S4_bc04__testmultiplegenomes.RAST.CDS.1748 | -
NAD kinase (dTTP) | dTTP + Nicotinamide adenine dinucleotide -> dTDP + proton + Nicotinamide adenine dinucleotide phosphate | cytosol | 2.7.1.23 | Shewanella_baltica_S4_bc04__testmultiplegenomes.RAST.CDS.1750 or Shewanella_baltica_S4_bc04__testmultiplegenomes.RAST.CDS.1748 or Shewanella_baltica_S4_bc04__testmultiplegenomes.RAST.CDS.1749 | -
Purine-Nucleoside Phosphorylase | hydrogenphosphate + N-Ribosylnicotinamide <-> proton + Nicotinamide + alpha-D-Ribose 1-phosphate | cytosol | 2.4.2, 2.4.2.1 | Shewanella_baltica_S4_bc04__testmultiplegenomes.RAST.CDS.3407 or Shewanella_baltica_S4_bc04__testmultiplegenomes.RAST.CDS.1471 | -
Nicotinamide Ribotide (NMN) Synthetase | proton + Nicotinamide + 5-Phospho-alpha-D-ribose 1-diphosphate -> NMN + Diphosphate | cytosol | 2.4.2.12 | Shewanella_baltica_S4_bc04__testmultiplegenomes.RAST.CDS.2335 | -
nicotinamide-nucleotide adenylyltransferase | ATP + proton + NMN -> Nicotinamide adenine dinucleotide + Diphosphate | cytosol | 2.7.7.1, 2.7.7.18 | Shewanella_baltica_S4_bc04__testmultiplegenomes.RAST.CDS.1410 or Shewanella_baltica_S4_bc04__testmultiplegenomes.RAST.CDS.1411 | -
NAD(P) transhydrogenase (B-specific) | Nicotinamide adenine dinucleotide + Nicotinamide adenine dinucleotide phosphate - reduced <-> Nicotinamide adenine dinucleotide - reduced + Nicotinamide adenine dinucleotide phosphate | cytosol | - | (Shewanella_baltica_S4_bc04__testmultiplegenomes.RAST.CDS.4682 or Shewanella_baltica_S4_bc04__testmultiplegenomes.RAST.CDS.4683) or (Shewanella_baltica_S4_bc04__testmultiplegenomes.RAST.CDS.4683 or Shewanella_baltica_S4_bc04__testmultiplegenomes.RAST.CDS.4682) or Shewanella_baltica_S4_bc04__testmultiplegenomes.RAST.CDS.4684 | -
NAD(P) transhydrogenase | 2 proton [extracellular space] + Nicotinamide adenine dinucleotide - reduced [cytosol] + Nicotinamide adenine dinucleotide phosphate [cytosol] -> 2 proton [cytosol] + Nicotinamide adenine dinucleotide [cytosol] + Nicotinamide adenine dinucleotide phosphate - reduced [cytosol] | several | 1.6.1.1 | (Shewanella_baltica_S4_bc04__testmultiplegenomes.RAST.CDS.4682 or Shewanella_baltica_S4_bc04__testmultiplegenomes.RAST.CDS.4683) or Shewanella_baltica_S4_bc04__testmultiplegenomes.RAST.CDS.4684 or (Shewanella_baltica_S4_bc04__testmultiplegenomes.RAST.CDS.4682 or Shewanella_baltica_S4_bc04__testmultiplegenomes.RAST.CDS.4683) | -

Genes: Shewanella_baltica_S4_bc04__testmultiplegenomes.RAST.CDS.4239, Shewanella_baltica_S4_bc04__testmultiplegenomes.RAST.CDS.1749, Shewanella_baltica_S4_bc04__testmultiplegenomes.RAST.CDS.1750, Shewanella_baltica_S4_bc04__testmultiplegenomes.RAST.CDS.1748, Shewanella_baltica_S4_bc04__testmultiplegenomes.RAST.CDS.2422, Shewanella_baltica_S4_bc04__testmultiplegenomes.RAST.CDS.1410, Shewanella_baltica_S4_bc04__testmultiplegenomes.RAST.CDS.1411, Shewanella_baltica_S4_bc04__testmultiplegenomes.RAST.CDS.2335, Shewanella_baltica_S4_bc04__testmultiplegenomes.RAST.CDS.4600, Shewanella_baltica_S4_bc04__testmultiplegenomes.RAST.CDS.4601, Shewanella_baltica_S4_bc04__testmultiplegenomes.RAST.CDS.605, Shewanella_baltica_S4_bc04__testmultiplegenomes.RAST.CDS.1471, Shewanella_baltica_S4_bc04__testmultiplegenomes.RAST.CDS.3407, Shewanella_baltica_S4_bc04__testmultiplegenomes.RAST.CDS.1594, Shewanella_baltica_S4_bc04__testmultiplegenomes.RAST.CDS.1595, Shewanella_baltica_S4_bc04__testmultiplegenomes.RAST.CDS.2355, Shewanella_baltica_S4_bc04__testmultiplegenomes.RAST.CDS.4065, Shewanella_baltica_S4_bc04__testmultiplegenomes.RAST.CDS.3366, Shewanella_baltica_S4_bc04__testmultiplegenomes.RAST.CDS.3365, Shewanella_baltica_S4_bc04__testmultiplegenomes.RAST.CDS.2997, Shewanella_baltica_S4_bc04__testmultiplegenomes.RAST.CDS.4682, Shewanella_baltica_S4_bc04__testmultiplegenomes.RAST.CDS.4683, Shewanella_baltica_S4_bc04__testmultiplegenomes.RAST.CDS.4684, Shewanella_baltica_S4_bc04__testmultiplegenomes.RAST.CDS.396

Subsystem: NAD metabolism